One subsystem of AGORA2 Mycobacterium tuberculosis H37Rv, a genome-scale metabolic model of Mycobacterium tuberculosis H37Rv, version 2.01: 24 reactions and 25 genes.
Reactions are grouped by the subsystem they have in other AGORA2 strains.

1. cis-4-Hydroxy-D-proline:oxygen oxidoreductase (deaminating), EC 1.4.3.3
   cis-4-Hydroxy-D-proline + O2 → 1-Pyrroline-4-hydroxy-2-carboxylate + Hydrogen peroxide + H+  (cytoplasm)
   Genes: Mycobacterium_tuberculosis_H37Rv.RAST.CDS.2088

2. 5-deoxyadenosine nuclosidase
   5-Deoxyadenosine + H2O → 5-deoxyribose + Adenine  (cytoplasm)

3. Trans-aconitate methyltransferase, EC 2.1.1.144
   trans-Aconitate + S-Adenosyl-L-methionine → E-3-carboxy-2-pentenedioate 6-methyl ester + S-Adenosyl-L-homocysteine  (cytoplasm)
   Genes: Mycobacterium_tuberculosis_H37Rv.RAST.CDS.325

4. acetylornithine transaminase, EC 2.6.1.11
   N(2)-acetyl-L-ornithine + 2-Oxoglutarate ⇌ 2-acetamido-5-oxopentanoate + L-glutamate  (cytoplasm)
   Genes: Mycobacterium_tuberculosis_H37Rv.RAST.CDS.1812

5. glutamate 5-kinase, EC 2.7.2.11
   ATP + L-glutamate → ADP + L-Glutamate 5-phosphate  (cytoplasm)
   Genes: Mycobacterium_tuberculosis_H37Rv.RAST.CDS.2691

6. Glutamate-5-semialdehyde dehydrogenase, reversible, EC 1.2.1.41
   L-Glutamate 5-phosphate + H+ + NADPH ⇌ L-Glutamate 5-semialdehyde + NADP+ + phosphate  (cytoplasm)
   Genes: Mycobacterium_tuberculosis_H37Rv.RAST.CDS.2674

7. ornithine transacetylase, EC 2.3.1.35
   N(2)-acetyl-L-ornithine + L-glutamate ⇌ N-acetyl-L-glutamate(2-) + Ornithine  (cytoplasm)
   Genes: Mycobacterium_tuberculosis_H37Rv.RAST.CDS.1810

8. acetylglutamate kinase, EC 2.7.2.8
   N-acetyl-L-glutamate(2-) + ATP → N-acetyl-L-gamma-glutamyl phosphate(3-) + ADP  (cytoplasm)
   Genes: Mycobacterium_tuberculosis_H37Rv.RAST.CDS.1811

9. ornithine transaminase, EC 2.6.1.13
   2-Oxoglutarate + Ornithine → L-Glutamate 5-semialdehyde + L-glutamate  (cytoplasm)
   Genes: Mycobacterium_tuberculosis_H37Rv.RAST.CDS.2551 or Mycobacterium_tuberculosis_H37Rv.RAST.CDS.2552

10. Adenosylmethionine Decarboxylase, EC 4.1.1.50
   S-Adenosyl-L-methionine + H+ → S-Adenosylmethioninamine + CO2  (cytoplasm)

11. allophanate hydrolase, EC 3.5.1.54
   Allophanate + H2O + 3 H+ → 2 CO2 + 2 Ammonium  (cytoplasm)
   Genes: Mycobacterium_tuberculosis_H37Rv.RAST.CDS.291 and Mycobacterium_tuberculosis_H37Rv.RAST.CDS.290

12. amidase, EC 3.5.1.4
   4-Guanidinobutanamide + H2O → 4-Guanidinobutanoate + Ammonium  (cytoplasm)
   Genes: Mycobacterium_tuberculosis_H37Rv.RAST.CDS.521 or Mycobacterium_tuberculosis_H37Rv.RAST.CDS.522

13. amidase, EC 3.5.1.4
   H2O + 2-Phenylacetamide → Ammonium + phenylacetate  (cytoplasm)
   Genes: Mycobacterium_tuberculosis_H37Rv.RAST.CDS.522 or Mycobacterium_tuberculosis_H37Rv.RAST.CDS.521

14. amidase, EC 3.5.1.4
   Acetamide + H2O → Acetate + Ammonium  (cytoplasm)
   Genes: Mycobacterium_tuberculosis_H37Rv.RAST.CDS.522 or Mycobacterium_tuberculosis_H37Rv.RAST.CDS.521

15. amidase, EC 3.5.1.4
   Acrylamide + H2O → acrylate + Ammonium  (cytoplasm)
   Genes: Mycobacterium_tuberculosis_H37Rv.RAST.CDS.521 or Mycobacterium_tuberculosis_H37Rv.RAST.CDS.522

16. Arginine deiminase, EC 3.5.3.6
   L-arginine + H2O → L-citrulline + Ammonium  (cytoplasm)
   Genes: Mycobacterium_tuberculosis_H37Rv.RAST.CDS.1096

17. L-Erythro-4-Hydroxyglutamate:2-Oxoglutarate Aminotransferase, EC 2.6.1.1
   2-Oxoglutarate + erythro-4-hydroxy-L-glutamate(1-) → 4-hydroxy-2-oxoglutarate(2-) + L-glutamate  (cytoplasm)
   Genes: Mycobacterium_tuberculosis_H37Rv.RAST.CDS.368

18. methylthioadenosine nucleosidase, EC 3.2.2.16
   5-Methylthioadenosine + H2O → 5-Methylthio-D-ribose + Adenine  (cytoplasm)
   Genes: Mycobacterium_tuberculosis_H37Rv.RAST.CDS.104 and Mycobacterium_tuberculosis_H37Rv.RAST.CDS.104

19. 5-Methylthioadenosine Phosphorylase, EC 2.4.2.28
   5-Methylthioadenosine + phosphate → 5-Methylthio-5-deoxy-D-ribose 1-phosphate + Adenine  (cytoplasm)
   Genes: Mycobacterium_tuberculosis_H37Rv.RAST.CDS.583

20. L-ProlineNADP+ 5-oxidoreductase, EC 1.5.1.2
   NADP+ + L-proline ⇌ 1-Pyrroline-5-carboxylate + 2 H+ + NADPH  (cytoplasm)
   Genes: Mycobacterium_tuberculosis_H37Rv.RAST.CDS.543

21. L-ProlineNAD+ 5-Oxidoreductase, EC 1.5.1.2, 1.5.99.8
   NAD+ + L-proline → 1-Pyrroline-5-carboxylate + 2 H+ + NADH  (cytoplasm)
   Genes: Mycobacterium_tuberculosis_H37Rv.RAST.CDS.543

22. Proline Dehydrogenase, EC 1.5.-.-, 1.5.99.8
   FAD + L-proline → 1-Pyrroline-5-carboxylate + FADH2 + H+  (cytoplasm)
   Genes: Mycobacterium_tuberculosis_H37Rv.RAST.CDS.1311

23. Proline dehydrogenase (trans-4-Hydroxy-L-proline), EC 1.5.99.8
   trans-4-hydroxy-L-proline + FAD ⇌ L-1-Pyrroline-3-hydroxy-5-carboxylate + FADH2 + H+  (cytoplasm)
   Genes: Mycobacterium_tuberculosis_H37Rv.RAST.CDS.1311

24. urease, EC 3.5.1.5
   H2O + 2 H+ + Urea → CO2 + 2 Ammonium  (cytoplasm)
   Genes: (Mycobacterium_tuberculosis_H37Rv.RAST.CDS.2025 and Mycobacterium_tuberculosis_H37Rv.RAST.CDS.2027 and Mycobacterium_tuberculosis_H37Rv.RAST.CDS.2026) or (Mycobacterium_tuberculosis_H37Rv.RAST.CDS.2028 and Mycobacterium_tuberculosis_H37Rv.RAST.CDS.2029 and Mycobacterium_tuberculosis_H37Rv.RAST.CDS.2030 and unknown gene)

Subsystem: Arginine and proline metabolism